One subsystem of Lactobacillus plantarum strain P22 (Tjmoutinho/Lactobacillus), a genome-scale metabolic model of Lactiplantibacillus plantarum: 16 reactions and 20 genes.
The model file names no subsystems; reactions are grouped by the subsystem or pathway that their identifiers have in BiGG, VMH, KEGG or MetaCyc, so a group may be only a fragment of its pathway.

reaction | equation | compartment | EC | gene rule | PMID
N-Acetylneuraminate pyruvate-lyase (N-acetyl-D-mannosamine-forming) | Neu5Ac <-> Pyruvate + N-Acetyl-D-mannosamine | cytosol | 2.7.1.59, 4.1.3.3, 4.2.1.66 | 1590_._325_._peg_._719 or 1590_._325_._peg_._719 | -
ATP:N-acyl-D-mannosamine 6-phosphotransferase | ATP + N-Acetyl-D-mannosamine <-> ADP + H+ + N-Acetylmannosamine 6-phosphate | cytosol | 2.7.1.60 | 1590_._325_._peg_._1713 or 1590_._325_._peg_._1964 or 1590_._325_._peg_._718 | -
N-Acetyl-D-glucosamine 6-phosphate 2-epimerase | N-Acetyl-D-glucosamine 6-phosphate <-> N-Acetylmannosamine 6-phosphate | cytosol | 5.1.3.9 | 1590_._325_._peg_._720 | -
ATP:L-arabinose 1-phosphotransferase | ATP + L-Arabinose <-> ADP + H+ + beta-L-Arabinose 1-phosphate | cytosol | 2.7.1.46 | 1590_._325_._peg_._743 | -
CDP-3,6-dideoxy-D-glucose 2-epimerase | CDPparatose <-> CDPtyvelose | cytosol | 5.1.3.10 | 1590_._325_._peg_._1909 | -
N-Acetyl-D-glucosamine-6-phosphate amidohydrolase | H2O + N-Acetyl-D-glucosamine 6-phosphate <-> Acetate + D-Glucosamine phosphate | cytosol | 3.5.1.25 | 1590_._325_._peg_._2815 | -
D-glucosamine-6-phosphate aminohydrolase (ketol isomerizing) | H2O + D-Glucosamine phosphate -> NH3 + D-fructose-6-phosphate | cytosol | 3.5.99.6 | 1590_._325_._peg_._1517 | -
D-Glucosamine 1-phosphate 1,6-phosphomutase | D-Glucosamine1-phosphate <-> D-Glucosamine phosphate | cytosol | 5.4.2.10 | 1590_._325_._peg_._112 | -
UDP-N-acetylmuramate:NADP+ oxidoreductase | NADP + UDP-MurNAc <-> NADPH + H+ + UDP-N-acetylglucosamine enolpyruvate | cytosol | 1.1.1.158, 1.3.1.98 | 1590_._325_._peg_._118 | -
Phosphoenolpyruvate:UDP-N-acetyl-D-glucosamine 1-carboxyvinyl-transferase | UDP-N-acetylglucosamine + Phosphoenolpyruvate <-> Phosphate + UDP-N-acetylglucosamine enolpyruvate | cytosol | 2.5.1.7 | 1590_._325_._peg_._1378 or 1590_._325_._peg_._2118 | -
Acetyl-CoA:D-glucosamine-1-phosphate N-acetyltransferase | Acetyl-CoA + D-Glucosamine1-phosphate -> CoA + H+ + N-Acetyl-D-glucosamine1-phosphate | cytosol | 2.3.1.157 | 1590_._325_._peg_._1397 and 1590_._325_._peg_._1397 | -
UTP:N-acetyl-alpha-D-glucosamine-1-phosphate uridylyltransferase | UTP + N-Acetyl-D-glucosamine1-phosphate <-> PPi + UDP-N-acetylglucosamine | cytosol | 2.7.7.23 | (1590_._325_._peg_._1397 and 1590_._325_._peg_._1397) or 1590_._325_._peg_._2036 | -
UDP-N-acetyl-D-glucosamine 2-epimerase | H2O + UDP-N-acetylglucosamine -> UDP + N-Acetyl-D-mannosamine | cytosol | 3.2.1.183, 5.1.3.14 | 1590_._325_._peg_._1909 | -
UDP-N-acetyl-D-glucosamine 4-epimerase | UDP-N-acetylglucosamine <-> UDP-N-acetyl-D-galactosamine | cytosol | 5.1.3.2, 5.1.3.7 | 1590_._325_._peg_._1889 or 1590_._325_._peg_._216 or 1590_._325_._peg_._647 or 1590_._325_._peg_._946 | -
UDP-N-acetyl-D-glucosamine 2-epimerase | UDP-N-acetylglucosamine <-> UDP-N-acetyl-D-mannosamine | cytosol | 5.1.3.14 | 1590_._325_._peg_._1909 | -
ATP:D-galacturonate 1-phosphotransferase | ATP + D-Galacturonate <-> ADP + H+ + D-Galacturonate 1-phosphate | cytosol | 2.7.1.44 | 1590_._325_._peg_._1275 | -

Subsystem: Amino sugar and nucleotide sugar metabolism